One subsystem of AGORA2 Salmonella enterica subsp enterica serovar Stanley str 06 0538, a genome-scale metabolic model of Salmonella enterica subsp enterica serovar Stanley str 06 0538, version 2.01: 3 reactions and 8 genes.

reaction | equation | compartment | EC | gene rule | PMID
Superoxide Dismutase | 2 H+ + 2 superoxide -> Hydrogen peroxide + O2 | cytosol | 1.15.1.1 | L096_RS0100635 or (WP_000007300.1 or L096_RS0109220) or L096_RS0109265 or WP_000122632.1 | -
hydrogen peroxide reductase (thioredoxin) | Hydrogen peroxide + Reduced thioredoxin -> 2 H2O + Oxidized thioredoxin | cytosol | 1.11.1.7 | L096_RS0103660 | -
Hydrogen-Peroxide:Hydrogen-Peroxide Oxidoreductase Ec:1.11.1.6 | 2 Hydrogen peroxide -> 2 H2O + O2 | cytosol | 1.11.1.6 | (L096_RS0106980 or L096_RS0106140) or (L096_RS0106140 or L096_RS0106980) | -

Genes: L096_RS0100635, WP_000007300.1, L096_RS0109220, L096_RS0109265, WP_000122632.1, L096_RS0103660, L096_RS0106980, L096_RS0106140

Subsystem: ROS detoxification